Transport in Achromobacter xylosoxidans
Subsystem of Achromobacter xylosoxidans GCA_044069285.1 (cristalzucsd/Achromobacter_xylosoxidans), a genome-scale metabolic model of Achromobacter xylosoxidans. It holds 40 reactions and 3 genes.
The model file names no subsystems; reactions are grouped by the subsystem or pathway that their identifiers have in BiGG, VMH, KEGG or MetaCyc, so a group may be only a fragment of its pathway.

- Periplasmic protein disulfide isomerase I (reduced) [periplasm] + Ubiquinone-8 [cytoplasm] -> Ubiquinol-8 [cytoplasm] + Periplasmic protein disulfide isomerase I (oxidized) [periplasm]. DsbA protein reoxidation reaction (aerobic), encoded by G_MFH7106846__46__1 [MFH7106846.1] and G_MFH7109958__46__1 [MFH7109958.1].
- Gamma-glutamyl-gamma aminobutyric acid [extracellular] <-> Gamma-glutamyl-gamma aminobutyric acid [periplasm]. gg4abut transport via diffusion, no gene assigned.
- Gamma-glutamyl-gamma aminobutyric acid [periplasm] <-> Gamma-glutamyl-gamma aminobutyric acid [cytoplasm]. gg4abut transport via diffusion, no gene assigned.
- N-Acetyl-L-glutamate [extracellular] <-> N-Acetyl-L-glutamate [periplasm]. acglu transport via diffusion, no gene assigned.
- N-Acetyl-L-glutamate [periplasm] <-> N-Acetyl-L-glutamate [cytoplasm]. acglu transport via diffusion, no gene assigned.
- D-Glutamate [extracellular] <-> D-Glutamate [periplasm]. glu__D transport via diffusion, no gene assigned.
- D-Glutamate [periplasm] <-> D-Glutamate [cytoplasm]. glu__D transport via diffusion, no gene assigned.
- Hydroxylamine [extracellular] -> Hydroxylamine [periplasm]. Hydroxylamine transport via diffusion, no gene assigned.
- Hydroxylamine [periplasm] -> Hydroxylamine [cytoplasm]. Hydroxylamine transport via diffusion, no gene assigned.
- ATP [cytoplasm] + H2O [cytoplasm] + Gly asp L [extracellular] -> H+ [cytoplasm] + ADP [cytoplasm] + Phosphate [cytoplasm] + Gly asp L [periplasm]. Dipeptide transport via ABC system gly asp, no gene assigned.
- Gly asp L [periplasm] -> Gly asp L [cytoplasm]. Dipeptide transport via diffusion, no gene assigned.
- ATP [cytoplasm] + H2O [cytoplasm] + Gly glu L [extracellular] -> H+ [cytoplasm] + ADP [cytoplasm] + Phosphate [cytoplasm] + Gly glu L [periplasm]. Dipeptide transport via ABC system gly glu, no gene assigned.
- Gly glu L [periplasm] -> Gly glu L [cytoplasm]. Dipeptide transport via diffusion, no gene assigned.
- ATP [cytoplasm] + H2O [cytoplasm] + L alanylglycine [extracellular] -> H+ [cytoplasm] + ADP [cytoplasm] + Phosphate [cytoplasm] + L alanylglycine [periplasm]. Dipeptide transport via ABC system ala gly, no gene assigned.
- L alanylglycine [periplasm] -> L alanylglycine [cytoplasm]. L_alagly transport via diffusion, no gene assigned.
- ATP [cytoplasm] + H2O [cytoplasm] + Gly pro L [extracellular] -> H+ [cytoplasm] + ADP [cytoplasm] + Phosphate [cytoplasm] + Gly pro L [periplasm]. Dipeptide transport via ABC system gly pro L, no gene assigned.
- Gly pro L [periplasm] -> Gly pro L [cytoplasm]. gly_pro__L transport via diffusion, no gene assigned.
- ATP [cytoplasm] + H2O [cytoplasm] + Ala L asp L [extracellular] -> H+ [cytoplasm] + ADP [cytoplasm] + Phosphate [cytoplasm] + Ala L asp L [periplasm]. Dipeptide transport via ABC system ala asp, no gene assigned.
- Ala L asp L [periplasm] -> Ala L asp L [cytoplasm]. ala_L_asp__L transport via diffusion, no gene assigned.
- ATP [cytoplasm] + H2O [cytoplasm] + Ala Gln [extracellular] -> H+ [cytoplasm] + ADP [cytoplasm] + Phosphate [cytoplasm] + Ala Gln [periplasm]. Dipeptide transport via ABC system ala gln, no gene assigned.
- Ala Gln [periplasm] -> Ala Gln [cytoplasm]. ala_L_gln__L transport via diffusion, no gene assigned.
- ATP [cytoplasm] + H2O [cytoplasm] + Ala L glu L [extracellular] -> H+ [cytoplasm] + ADP [cytoplasm] + Phosphate [cytoplasm] + Ala L glu L [periplasm]. Dipeptide transport via ABC system ala glu, no gene assigned.
- Ala L glu L [periplasm] -> Ala L glu L [cytoplasm]. ala_L_glu__L transport via diffusion, no gene assigned.
- ATP [cytoplasm] + H2O [cytoplasm] + Ala His [extracellular] -> H+ [cytoplasm] + ADP [cytoplasm] + Phosphate [cytoplasm] + Ala His [periplasm]. Dipeptide transport via ABC system ala his, no gene assigned.
- Ala His [periplasm] -> Ala His [cytoplasm]. ala_L_his__L transport via diffusion, no gene assigned.
- ATP [cytoplasm] + H2O [cytoplasm] + Ala Leu [extracellular] -> H+ [cytoplasm] + ADP [cytoplasm] + Phosphate [cytoplasm] + Ala Leu [periplasm]. Dipeptide transport via ABC system ala leu, no gene assigned.
- Ala Leu [periplasm] -> Ala Leu [cytoplasm]. ala_L_leu__L transport via diffusion, no gene assigned.
- ATP [cytoplasm] + H2O [cytoplasm] + Ala L Thr L [extracellular] -> H+ [cytoplasm] + ADP [cytoplasm] + Phosphate [cytoplasm] + Ala L Thr L [periplasm]. Dipeptide transport via ABC system ala thr, no gene assigned.
- Ala L Thr L [periplasm] -> Ala L Thr L [cytoplasm]. ala_L_Thr__L transport via diffusion, no gene assigned.
- ATP [cytoplasm] + H2O [cytoplasm] + Gly asn L [extracellular] -> H+ [cytoplasm] + ADP [cytoplasm] + Phosphate [cytoplasm] + Gly asn L [periplasm]. Dipeptide transport via ABC system gly asn, no gene assigned.
- Gly asn L [periplasm] -> Gly asn L [cytoplasm]. gly_asn__L transport via diffusion, no gene assigned.
- ATP [cytoplasm] + H2O [cytoplasm] + Gly Gln [extracellular] -> H+ [cytoplasm] + ADP [cytoplasm] + Phosphate [cytoplasm] + Gly Gln [periplasm]. Dipeptide transport via ABC system gly gln, no gene assigned.
- Gly Gln [periplasm] -> Gly Gln [cytoplasm]. gly_gln__L transport via diffusion, no gene assigned.
- ATP [cytoplasm] + H2O [cytoplasm] + Gly Met [extracellular] -> H+ [cytoplasm] + ADP [cytoplasm] + Phosphate [cytoplasm] + Gly Met [periplasm]. Dipeptide transport via ABC system gly met, no gene assigned.
- Gly Met [periplasm] -> Gly Met [cytoplasm]. gly_met__L transport via diffusion, no gene assigned.
- ATP [cytoplasm] + H2O [cytoplasm] + Met L ala L [extracellular] -> H+ [cytoplasm] + ADP [cytoplasm] + Phosphate [cytoplasm] + Met L ala L [periplasm]. Dipeptide transport via ABC system met ala, no gene assigned.
- Met L ala L [periplasm] -> Met L ala L [cytoplasm]. met_L_ala__L transport via diffusion, no gene assigned.
- 2 H+ [cytoplasm] + Ammonium [periplasm] + Ubiquinol-8 [cytoplasm] + O2 [periplasm] -> H2O [periplasm] + 3 H+ [periplasm] + Ubiquinone-8 [cytoplasm] + Hydroxylamine [periplasm]. Ammonia monooxygenase, encoded by G_MFH7109795__46__1 [MFH7109795.1].
- 2 H+ [cytoplasm] + Ubiquinol-8 [cytoplasm] + 2 oxidized cytochrome c [periplasm] -> 4 H+ [periplasm] + Ubiquinone-8 [cytoplasm] + 2 reduced cytochrome c [periplasm]. Cytochrome bc1 complex III, no gene assigned.
- 4 H+ [cytoplasm] + 0.5 O2 [cytoplasm] + 2 reduced cytochrome c [periplasm] -> 2 H+ [periplasm] + H2O [cytoplasm] + 2 oxidized cytochrome c [periplasm]. Cytochrome c oxidase terminal oxidase, no gene assigned.

Genes: G_MFH7106846__46__1, G_MFH7109958__46__1, G_MFH7109795__46__1